Pathway: Novobiocin biosynthesis - Enterobacter sp. SGAir0187
KEGG pathway lni00401
Organism: Enterobacter sp. SGAir0187 (Prokaryotes > Bacteria > Enterobacteria > Enterobacter)
Derived from the reference map by orthology, which does not show that the pathway is active here.
Class: Metabolism > Biosynthesis of other secondary metabolites

[Reactions]
L-Tyrosine <=> 3-(4-Hydroxyphenyl)pyruvate. L-Tyrosine + 2-Oxoglutarate <=> 3-(4-Hydroxyphenyl)pyruvate + L-Glutamate (R00734, EC 2.6.1.1, 2.6.1.57, 2.6.1.9). Catalysed by aspartate aminotransferase: CWR52_04640; histidinol-phosphate aminotransferase: CWR52_20550; aromatic-amino-acid transaminase: CWR52_10935.
Prephenate => 3-(4-Hydroxyphenyl)pyruvate. Prephenate + NAD+ <=> 3-(4-Hydroxyphenyl)pyruvate + CO2 + NADH + H+ (R01728, EC 1.3.1.12). Catalysed by chorismate mutase / prephenate dehydrogenase: CWR52_18060.
